# Cardiolipin Biosynthesis CL(i-15:0/i-15:0/a-17:0/20:0) (SMP0436083)

Organism: Homo sapiens
Category: Metabolite Pathway / Metabolic

## Reactions among these elements
1. Dihydroxyacetone phosphate + NADH => Glycerol 3-phosphate + NAD; enzyme: Glycerol-3-phosphate dehydrogenase [NAD(+)], cytoplasmic (GPD1)
2. Isopentadecanoyl-CoA + Glycerol 3-phosphate => Coenzyme A + LysoPA(i-15:0/0:0); enzyme: Glycerol-3-phosphate acyltransferase

## Proteins
Glycerol-3-phosphate dehydrogenase [NAD(+)], cytoplasmic (GPD1, P21695); 1-Acyl-sn-glycerol-3-phosphate acyltransferase epsilon (AGPAT5, Q9NUQ2); Phosphatidate cytidylyltransferase 2 (CDS2, O95674); CDP-diacylglycerol--glycerol-3-phosphate 3-phosphatidyltransferase, mitochondrial (PGS1, Q32NB8); Phosphatidylglycerophosphatase and protein-tyrosine phosphatase 1 (PTPMT1, Q8WUK0); Cardiolipin synthase (CRLS1, Q9UJA2); Glycerol-3-phosphate acyltransferase

## Genes in the diagram
GPAM

## Metabolites
CDP-DG(i-15:0/i-15:0); Coenzyme A; Cytidine monophosphate; Cytidine triphosphate; Dihydroxyacetone phosphate; Glycerol 3-phosphate; Hydrogen Ion; Isopentadecanoyl-CoA; LysoPA(i-15:0/0:0); NAD; NADH; PA(i-15:0/i-15:0); PG(16:0/16:0); Phosphate; Pyrophosphate; Water

## Summary
Cardiolipin (CL) is an important component of the inner mitochondrial membrane where it constitutes about 20% of the total lipid composition. It is essential for the optimal function of numerous enzymes that are involved in mitochondrial energy metabolism (Wikipedia). Cardiolipin biosynthesis occurs mainly in the mitochondria, but there also exists an alternative synthesis route for CDP-diacylglycerol that takes place in the endoplasmic reticulum. This second route may supplement this pathway. All membrane-localized enzymes are coloured dark green in the image. First, dihydroxyacetone phosphate (or glycerone phosphate) from glycolysis is used by the cytosolic enzyme glycerol-3-phosphate dehydrogenase [NAD(+)] to synthesize sn-glycerol 3-phosphate. Second, the mitochondrial outer membrane enzyme glycerol-3-phosphate acyltransferase esterifies an acyl-group to the sn-1 position of sn-glycerol 3-phosphate to form 1-acyl-sn-glycerol 3-phosphate (lysophosphatidic acid or LPA). Third, the enzyme 1-acyl-sn-glycerol-3-phosphate acyltransferase converts LPA into phosphatidic acid (PA or 1,2-diacyl-sn-glycerol 3-phosphate) by esterifying an acyl-group to the sn-2 position of the glycerol backbone. PA is then transferred to the inner mitochondrial membrane to continue cardiolipin synthesis. Fourth, magnesium-dependent phosphatidate cytidylyltransferase catalyzes the conversion of PA into CDP-diacylglycerol. Fifth, CDP-diacylglycerol--glycerol-3-phosphate 3-phosphatidyltransferase synthesizes phosphatidylglycerophosphate (PGP). Sixth, phosphatidylglycerophosphatase and protein-tyrosine phosphatase dephosphorylates PGP to form phosphatidylglycerol (PG). Last, cardiolipin synthase catalyzes the synthesis of cardiolipin by transferring a phosphatidyl group from a second CDP-diacylglycerol to PG. It requires a divalent metal cation cofactor.

## References
PMID 16678169, PMID 21173190, PMID 22409430, PMID 16460752, PMID 24549054, PMID 7772607, PMID 14702039, PMID 17974005